One subsystem of Lactobacillus plantarum strain Lp510 (Tjmoutinho/Lactobacillus), a genome-scale metabolic model of Lactiplantibacillus plantarum: 5 reactions and 4 genes.
The model file names no subsystems; reactions are grouped by the subsystem or pathway that their identifiers have in BiGG, VMH, KEGG or MetaCyc, so a group may be only a fragment of its pathway.

1. beta-D-Galactosyl-1,4-beta-D-glucosylceramide galactohydrolase, EC 3.2.1.23
   H2O + LacCer ⇌ Galactose + Glucocerebroside  (cytosol)
   Genes: 1590_._587_._peg_._2488

2. beta-D-Galactosyl-1,4-beta-D-glucosylceramide galactohydrolase, EC 3.2.1.23
   H2O + LacCer ⇌ beta D-Galactose + Glucocerebroside  (cytosol)
   Genes: 1590_._587_._peg_._2488

3. Sphingomyelin cholinephosphohydrolase, EC 3.1.4.12
   H2O + Sphingomyelin ⇌ H+ + Ceramide + Phosphocholine  (cytosol)
   Genes: 1590_._587_._peg_._2423

4. Acylneuraminyl hydrolase, EC 3.2.1.18
   Neu5Ac + Cerebroside ⇌ H2O + GM4  (cytosol)
   Genes: 1590_._587_._peg_._2644

5. CDPcholine:sphingosine cholinephosphotransferase, EC 2.7.8.10
   CDPcholine + Sphingoid ⇌ CMP + H+ + Sphingosyl-phosphocholine  (cytosol)
   Genes: 1590_._587_._peg_._1055

Genes: 1590_._587_._peg_._2488, 1590_._587_._peg_._2423, 1590_._587_._peg_._2644, 1590_._587_._peg_._1055

Subsystem: Sphingolipid metabolism